A KEGG organism pathway
Organism: Flavobacterium alkalisoli (Prokaryotes > Bacteria > Bacteroidota > Flavobacterium) (part 6 of 6)
Projected from a reference pathway through KEGG orthologs, so not all of it need apply to this organism.

Further reactions
  Links Enzyme N6-(lipoyl)lysine + 4-Methyl-2-oxopentanoate and [Dihydrolipoyllysine-residue (2-methylpropanoyl)transferase] S-(3-methylbutanoyl)dihydrolipoyllysine. 4-Methyl-2-oxopentanoate + Enzyme N6-(lipoyl)lysine <=> [Dihydrolipoyllysine-residue (2-methylpropanoyl)transferase] S-(3-methylbutanoyl)dihydrolipoyllysine + CO2 (R01702, EC 1.2.4.4). Catalysed by 2-oxoisovalerate dehydrogenase E1 component: FUA48_13845.
  1,4-beta-D-Mannan <=> D-Mannose. 1,4-beta-D-Mannan + (n-1) H2O <=> n D-Mannose (R01332, EC 3.2.1.78). Catalysed by mannan endo-1,4-beta-mannosidase: FUA48_00765, FUA48_00785; mannan endo-1,4-beta-mannosidase: FUA48_00750.
  L-Alanine <=> Pyruvate. L-Alanine + NAD+ + H2O <=> Pyruvate + Ammonia + NADH + H+ (R00396, EC 1.4.1.1). Catalysed by alanine dehydrogenase: ald (FUA48_01975), FUA48_14500.
  L-Alanine <=> D-Alanine (R00401, EC 5.1.1.1). Catalysed by alanine racemase: alr (FUA48_05340); Alr-MurF fusion protein: FUA48_05185.
  2,3-Dihydroxytoluene <=> 2-Hydroxy-6-keto-2,4-heptadienoate. 2,3-Dihydroxytoluene + Oxygen <=> 2-Hydroxy-6-keto-2,4-heptadienoate (R04089, EC 1.13.11.2). Catalysed by catechol 2,3-dioxygenase: FUA48_11990.
  Pyridoxal phosphate <=> Pyridoxamine phosphate. Pyridoxamine phosphate + H2O + Oxygen <=> Pyridoxal phosphate + Ammonia + Hydrogen peroxide (R00277, EC 1.4.3.5). Catalysed by pyridoxamine 5'-phosphate oxidase: pdxH.
  O-Phospho-L-serine <=> L-Cysteine. O-Phospho-L-serine + Hydrogen sulfide <=> L-Cysteine + Orthophosphate (R07274, EC 2.5.1.47). Catalysed by cysteine synthase: cysK.
  Thiamine <=> 5-(2-Hydroxyethyl)-4-methylthiazole + 4-Amino-5-hydroxymethyl-2-methylpyrimidine. Thiamine + H2O <=> 4-Amino-5-hydroxymethyl-2-methylpyrimidine + 5-(2-Hydroxyethyl)-4-methylthiazole + H+ (R02133, EC 3.5.99.2). Catalysed by thiaminase (transcriptional activator TenA): tenA (FUA48_00705).
  4-Amino-5-aminomethyl-2-methylpyrimidine <=> 4-Amino-5-hydroxymethyl-2-methylpyrimidine. 4-Amino-5-aminomethyl-2-methylpyrimidine + H2O <=> 4-Amino-5-hydroxymethyl-2-methylpyrimidine + Ammonia (R09993, EC 3.5.99.2). Catalysed by thiaminase (transcriptional activator TenA): tenA.
  Thymidine <=> dTMP. ATP + Thymidine <=> ADP + dTMP (R01567, EC 2.7.1.21). Catalysed by thymidine kinase: FUA48_05190.
  dTTP <=> dTMP. dTTP + H2O <=> dTMP + Diphosphate (R11323, EC 3.6.1.-). Catalysed by nucleoside triphosphate pyrophosphatase: maf.
  Thymidine <=> dTMP. dTMP + H2O <=> Thymidine + Orthophosphate (R01569, EC 3.1.3.5). Catalysed by 5'-nucleotidase: FUA48_10285; 5'/3'-nucleotidase: surE.
  7,8-Diaminononanoate <=> 8-Amino-7-(carboxyamino)nonanoate. 7,8-Diaminononanoate + CO2 <=> 8-Amino-7-(carboxyamino)nonanoate (R12933, EC 6.3.3.3). Catalysed by dethiobiotin synthetase: bioD.
  3-Hydroxypimeloyl-CoA <=> 3-Oxopimeloyl-CoA. 3-Hydroxypimeloyl-CoA + NAD+ <=> 3-Oxopimeloyl-CoA + NADH + H+ (R05305, EC 1.1.1.35). Catalysed by 3-hydroxyacyl-CoA dehydrogenase: FUA48_10525.
  Biotin <=> Biotinyl-5'-AMP. ATP + Biotin <=> Diphosphate + Biotinyl-5'-AMP (R01074, EC 6.3.4.15). Catalysed by BirA family transcriptional regulator, biotin operon repressor / biotin---[acetyl-CoA-carboxylase] ligase: FUA48_17285.
  Biotinyl-5'-AMP <=> Holo-[carboxylase]. Biotinyl-5'-AMP + Apo-[carboxylase] <=> AMP + Holo-[carboxylase] (R05145, EC 6.3.4.15). Catalysed by BirA family transcriptional regulator, biotin operon repressor / biotin---[acetyl-CoA-carboxylase] ligase: FUA48_17285.
  HCO3- <=> CO2. HCO3- + H+ <=> CO2 + H2O (R10092, EC 4.2.1.1). Catalysed by carbonic anhydrase: FUA48_00225, FUA48_16385.
  Starch <=> alpha-D-Glucose. Starch + H2O <=> D-Glucose + Starch (R01790, EC 3.2.1.3). Catalysed by glucan 1,4-alpha-glucosidase: FUA48_02360.
  Starch <=> Dextrin. Starch <=> Dextrin + Maltose (R02112, EC 3.2.1.1). Catalysed by alpha-amylase: FUA48_00200, FUA48_00505.
  Maltodextrin <=> Maltose. Maltodextrin + H2O <=> Maltose (R11262, EC 3.2.1.1). Catalysed by alpha-amylase: FUA48_00200, FUA48_00505.
  Maltose <=> D-Glucose. Maltose + H2O <=> 2 D-Glucose (R00028, EC 3.2.1.20). Catalysed by alpha-glucosidase: FUA48_08150, FUA48_09585, FUA48_15155.
  Maltose <=> D-Glucose. Maltose + Orthophosphate <=> D-Glucose + beta-D-Glucose 1-phosphate (R01555, EC 2.4.1.8). Catalysed by maltose phosphorylase: FUA48_01895.
  Tetrahydrobiopterin <=> 4a-Hydroxytetrahydrobiopterin. L-Phenylalanine + Tetrahydrobiopterin + Oxygen <=> L-Tyrosine + 4a-Hydroxytetrahydrobiopterin (R07211, EC 1.14.16.1). Catalysed by phenylalanine-4-hydroxylase: FUA48_00920.
  Tetrahydrobiopterin <=> 7,8-Dihydrobiopterin. Tetrahydrobiopterin + NADP+ <=> 7,8-Dihydrobiopterin + NADPH + H+ (R11765, EC 1.5.1.3). Catalysed by dihydrofolate reductase: FUA48_06590.
  Naringenin <=> Naringenin 7-O-beta-D-glucoside. Naringenin 7-O-beta-D-glucoside + H2O <=> Naringenin + beta-D-Glucose (R13081, EC 3.2.1.21). Catalysed by beta-glucosidase: bglX, FUA48_15160, FUA48_15165, FUA48_15850.
  (S)-4-Hydroxymandelonitrile <=> Dhurrin. Dhurrin + H2O <=> (S)-4-Hydroxymandelonitrile + beta-D-Glucose (R10035, EC 3.2.1.21). Catalysed by beta-glucosidase: bglX, FUA48_15160, FUA48_15165, FUA48_15850.
  N-Acylsphingosine <=> Glucosylceramide. Glucosylceramide + H2O <=> D-Glucose + N-Acylsphingosine (R01498, EC 3.2.1.45). Catalysed by glucosylceramidase: FUA48_01150, FUA48_04910, FUA48_04915.
  Galactosylceramide <=> Sulfatide. Sulfatide + H2O <=> Galactosylceramide + Sulfate (R04856, EC 3.1.6.1). Catalysed by arylsulfatase: FUA48_09745, FUA48_11740.
  Propanoate <=> Propanoyl-CoA. ATP + Propanoate + CoA <=> AMP + Diphosphate + Propanoyl-CoA (R00925, EC 6.2.1.1). Catalysed by acetyl-CoA synthetase: acs.
  D-Tagatose 6-phosphate <=> D-Tagatose 1,6-bisphosphate. D-Tagatose 6-phosphate + ATP <=> D-Tagatose 1,6-bisphosphate + ADP (R03236, EC 2.7.1.11). Catalysed by 6-phosphofructokinase 1: pfkA; 6-phosphofructokinase 2: FUA48_08750.
  D-Tagatose 6-phosphate <=> D-Tagatose 1,6-bisphosphate. CTP + D-Tagatose 6-phosphate <=> CDP + D-Tagatose 1,6-bisphosphate (R03237, EC 2.7.1.11). Catalysed by 6-phosphofructokinase 1: pfkA; 6-phosphofructokinase 2: FUA48_08750.
  D-Tagatose 6-phosphate <=> D-Tagatose 1,6-bisphosphate. UTP + D-Tagatose 6-phosphate <=> UDP + D-Tagatose 1,6-bisphosphate (R03238, EC 2.7.1.11). Catalysed by 6-phosphofructokinase 1: pfkA; 6-phosphofructokinase 2: FUA48_08750.
  D-Tagatose 6-phosphate <=> D-Tagatose 1,6-bisphosphate. ITP + D-Tagatose 6-phosphate <=> IDP + D-Tagatose 1,6-bisphosphate (R03239, EC 2.7.1.11). Catalysed by 6-phosphofructokinase 1: pfkA; 6-phosphofructokinase 2: FUA48_08750.
  4-Aminobutyraldehyde <=> 4-Aminobutanoate. 4-Aminobutyraldehyde + NADP+ + H2O <=> 4-Aminobutanoate + NADPH + H+ (R01986, EC 1.2.1.3). Catalysed by aldehyde dehydrogenase (NAD+): FUA48_03515.
  4-Aminobutyraldehyde <=> 4-Aminobutanoate. 4-Aminobutyraldehyde + NAD+ + H2O <=> 4-Aminobutanoate + NADH + H+ (R02549, EC 1.2.1.3). Catalysed by aldehyde dehydrogenase (NAD+): FUA48_03515.
  Putrescine <=> N-Acetylputrescine. Acetyl-CoA + Putrescine <=> CoA + N-Acetylputrescine (R01154, EC 2.3.1.57). Catalysed by diamine N-acetyltransferase: FUA48_00095.
  L-Glutamate 5-semialdehyde <=> L-Glutamate. L-Glutamate 5-semialdehyde + NAD+ + H2O <=> L-Glutamate + NADH + H+ (R00245, EC 1.2.1.88). Catalysed by 1-pyrroline-5-carboxylate dehydrogenase: pruA.
  3'-Phosphoadenylyl sulfate <=> Adenylyl sulfate. 3'-Phosphoadenylyl sulfate + H2O <=> Adenylyl sulfate + Orthophosphate (R00508, EC 3.1.3.7). Catalysed by bifunctional oligoribonuclease and PAP phosphatase NrnA: FUA48_16580.
  Lactose <=> alpha-D-Glucose + D-Galactose. Lactose + H2O <=> alpha-D-Glucose + D-Galactose (R01678, EC 3.2.1.23). Catalysed by beta-galactosidase: FUA48_15145.
  Raffinose <=> Sucrose. Raffinose + H2O <=> D-Galactose + Sucrose (R01103, EC 3.2.1.22). Catalysed by alpha-galactosidase: FUA48_00810.
  Melibiose <=> D-Glucose. Melibiose + H2O <=> D-Galactose + D-Glucose (R01101, EC 3.2.1.22). Catalysed by alpha-galactosidase: FUA48_00810.
  D-Gal alpha 1->6D-Gal alpha 1->6D-Glucose <=> D-Galactose. D-Gal alpha 1->6D-Gal alpha 1->6D-Glucose + H2O <=> D-Galactose + Melibiose (R05549, EC 3.2.1.22). Catalysed by alpha-galactosidase: FUA48_00810.
  Raffinose <=> Stachyose. Stachyose + H2O <=> Raffinose + D-Galactose (R03634, EC 3.2.1.22). Catalysed by alpha-galactosidase: FUA48_00810.
  sn-Glycerol 3-phosphate <=> Glycerone phosphate. sn-Glycerol 3-phosphate + NAD+ <=> Glycerone phosphate + NADH + H+ (R00842, EC 1.1.1.94). Catalysed by glycerol-3-phosphate dehydrogenase (NAD(P)+): FUA48_04540.
  sn-Glycerol 3-phosphate <=> Glycerone phosphate. sn-Glycerol 3-phosphate + NADP+ <=> Glycerone phosphate + NADPH + H+ (R00844, EC 1.1.1.94). Catalysed by glycerol-3-phosphate dehydrogenase (NAD(P)+): FUA48_04540.
  1,2-Diacyl-sn-glycerol <=> Phosphatidate. ATP + 1,2-Diacyl-sn-glycerol <=> ADP + Phosphatidate (R02240, EC 2.7.1.107). Catalysed by diacylglycerol kinase (ATP): FUA48_13995; diacylglycerol kinase (ATP): FUA48_00960.
  N-Acetyl-D-glucosamine 6-phosphate <=> N-Acetylmuramic acid 6-phosphate. (R)-Lactate + N-Acetyl-D-glucosamine 6-phosphate <=> N-Acetylmuramic acid 6-phosphate + H2O (R08555, EC 4.2.1.126). Catalysed by N-acetylmuramic acid 6-phosphate etherase: murQ (FUA48_13150).
  Phytic acid <=> D-myo-Inositol 1,2,4,5,6-pentakisphosphate. Phytic acid + H2O <=> D-myo-Inositol 1,2,4,5,6-pentakisphosphate + Orthophosphate (R03371, EC 3.1.3.8). Catalysed by 3-phytase: FUA48_05370.
  Lactosylceramide <=> Globotriaosylceramide. H2O + Globotriaosylceramide <=> D-Galactose + Lactosylceramide (R05961, EC 3.2.1.22). Catalysed by alpha-galactosidase: FUA48_00810.
  D-Glucose 6-phosphate <=> D-Fructose 6-phosphate (R00771, EC 5.3.1.9). Catalysed by glucose-6-phosphate isomerase: FUA48_04695.
  Lactosylceramide <=> Glucosylceramide. Lactosylceramide + H2O <=> Glucosylceramide + D-Galactose (R03355, EC 3.2.1.23). Catalysed by beta-galactosidase: FUA48_15145.
  Cys-Gly <=> Glycine + L-Cysteine. Cys-Gly + H2O <=> L-Cysteine + Glycine (R00899, EC 3.4.11.2, 3.4.13.-). Catalysed by aminopeptidase N: FUA48_13415; dipeptidase D: FUA48_11420.
  R-S-Cysteinylglycine <=> S-Substituted L-cysteine. R-S-Cysteinylglycine + H2O <=> S-Substituted L-cysteine + Glycine (R04951, EC 3.4.11.2, 3.4.13.-). Catalysed by aminopeptidase N: FUA48_13415; dipeptidase D: FUA48_11420.
  Glutathione disulfide <=> Glutathione. Hydrogen peroxide + 2 Glutathione <=> Glutathione disulfide + 2 H2O (R00274, EC 1.11.1.9). Catalysed by glutathione peroxidase: FUA48_13630.
  Nitroalkane <=> Nitrite. Ethylnitronate + Oxygen + Reduced FMN <=> Acetaldehyde + Nitrite + FMN + H2O (R00025, EC 1.13.12.16). Catalysed by nitronate monooxygenase: FUA48_16870.
  4-Hydroxy-2-oxoglutarate <=> Glyoxylate. 4-Hydroxy-2-oxoglutarate <=> Pyruvate + Glyoxylate (R00470, EC 4.1.3.42). Catalysed by 2-dehydro-3-deoxyphosphogluconate aldolase / (4S)-4-hydroxy-2-oxoglutarate aldolase: FUA48_15795.
  L-Asparagine <=> L-Aspartate. L-Asparagine + H2O <=> L-Aspartate + Ammonia (R00485, EC 3.5.1.1). Catalysed by L-asparaginase: FUA48_02515.
  Nitrile <=> Ammonia. Nitrile + 2 H2O <=> Carboxylate + Ammonia (R00540, EC 3.5.5.1). Catalysed by nitrilase: FUA48_13790.
  L-Asparagine <=> L-Aspartate. ATP + L-Aspartate + L-Glutamine + H2O <=> AMP + Diphosphate + L-Asparagine + L-Glutamate (R00578, EC 6.3.5.4). Catalysed by asparagine synthase (glutamine-hydrolysing): FUA48_17420.
  ITP <=> IMP. ITP + H2O <=> IMP + Diphosphate (R00720, EC 3.6.1.66). Catalysed by XTP/dITP diphosphohydrolase: FUA48_15345.
  ITP <=> IDP. ATP + IDP <=> ADP + ITP (R00722, EC 2.7.4.6). Catalysed by nucleoside-diphosphate kinase: FUA48_17950.
  Ethanol <=> Acetaldehyde. Ethanol + NADP+ <=> Acetaldehyde + NADPH + H+ (R00746, EC 1.1.1.2). Catalysed by alcohol dehydrogenase (NADP+): FUA48_10635.
  Dolichyl phosphate D-mannose <=> GDP-mannose + Dolichyl phosphate. GDP-mannose + Dolichyl phosphate <=> GDP + Dolichyl phosphate D-mannose (R01009, EC 2.4.1.83). Catalysed by dolichol-phosphate mannosyltransferase: FUA48_05545.
  2-Oxosuccinamate <=> Oxaloacetate. 2-Oxosuccinamate + H2O <=> Oxaloacetate + Ammonia (R00348, EC 3.5.1.3). Catalysed by omega-amidase: FUA48_04920.
  Acyl-[acyl-carrier protein] <=> trans-2,3-Dehydroacyl-[acyl-carrier protein]. Acyl-[acyl-carrier protein] + NADP+ <=> trans-2,3-Dehydroacyl-[acyl-carrier protein] + NADPH + H+ (R01404, EC 1.3.1.10). Catalysed by enoyl-[acyl-carrier protein] reductase I: FUA48_10340.
  1,4-beta-D-Xylan <=> D-Xylose. D-Xylose + 1,4-beta-D-Xylan <=> 1,4-beta-D-Xylan + H2O (R01433, EC 3.2.1.37). Catalysed by xylan 1,4-beta-xylosidase: FUA48_10020, FUA48_15000, FUA48_15875.
  D-Xylose <=> D-Xylulose (R01432, EC 5.3.1.5). Catalysed by xylose isomerase: xylA.
  Cob(I)alamin <=> Cobamide coenzyme. ATP + Cob(I)alamin <=> Triphosphate + Cobamide coenzyme (R01492, EC 2.5.1.17). Catalysed by cob(I)alamin adenosyltransferase: FUA48_18100.
  Deoxycytidine <=> dCMP. dCMP + H2O <=> Deoxycytidine + Orthophosphate (R01664, EC 3.1.3.5). Catalysed by 5'-nucleotidase: FUA48_10285; 5'/3'-nucleotidase: surE.
  Deoxycytidine <=> dCMP. ATP + Deoxycytidine <=> ADP + dCMP (R01666, EC 2.7.1.74). Catalysed by deoxyadenosine/deoxycytidine kinase: FUA48_06650.
  Pyridoxal <=> Pyridoxamine. Pyridoxamine + H2O + Oxygen <=> Pyridoxal + Ammonia + Hydrogen peroxide (R01710, EC 1.4.3.5). Catalysed by pyridoxamine 5'-phosphate oxidase: pdxH.
  Pyridoxal <=> Pyridoxine. Pyridoxine + Oxygen <=> Pyridoxal + Hydrogen peroxide (R01711, EC 1.4.3.5). Catalysed by pyridoxamine 5'-phosphate oxidase: pdxH.
  (R)-S-Lactoylglutathione <=> (R)-Lactate. (R)-S-Lactoylglutathione + H2O <=> Glutathione + (R)-Lactate (R01736, EC 3.1.2.6). Catalysed by hydroxyacylglutathione hydrolase: FUA48_09230, FUA48_12135, FUA48_14185.
  Imidazole-4-acetaldehyde <=> Imidazole-4-acetate. Imidazole-4-acetaldehyde + NAD+ + H2O <=> Imidazole-4-acetate + NADH + H+ (R04065, EC 1.2.1.3). Catalysed by aldehyde dehydrogenase (NAD+): FUA48_03515.
  Nicotinamide-beta-riboside <=> Nicotinamide D-ribonucleotide. Nicotinamide D-ribonucleotide + H2O <=> Nicotinamide-beta-riboside + Orthophosphate (R02323, EC 3.1.3.5). Catalysed by 5'-nucleotidase: FUA48_10285; 5'/3'-nucleotidase: surE.
  Nicotinamide D-ribonucleotide <=> NAD+. ATP + Nicotinamide D-ribonucleotide <=> Diphosphate + NAD+ (R00137, EC 2.7.7.18). Catalysed by nicotinate-nucleotide adenylyltransferase: FUA48_04550.
  Nicotinamide D-ribonucleotide <=> Nicotinamide. Nicotinamide D-ribonucleotide + Diphosphate <=> Nicotinamide + 5-Phospho-alpha-D-ribose 1-diphosphate (R01271, EC 2.4.2.12). Catalysed by nicotinamide phosphoribosyltransferase: FUA48_01850.
  Deoxyuridine <=> dUMP. ATP + Deoxyuridine <=> ADP + dUMP (R02099, EC 2.7.1.21). Catalysed by thymidine kinase: FUA48_05190.
  Deoxyuridine <=> dUMP. dUMP + H2O <=> Deoxyuridine + Orthophosphate (R02102, EC 3.1.3.5). Catalysed by 5'-nucleotidase: FUA48_10285; 5'/3'-nucleotidase: surE.
  beta-D-Fructose 6-phosphate <=> alpha-D-Glucose 6-phosphate. alpha-D-Glucose 6-phosphate <=> beta-D-Fructose 6-phosphate (R02740, EC 5.3.1.9). Catalysed by glucose-6-phosphate isomerase: FUA48_04695.
  3-Oxoacyl-[acyl-carrier protein] <=> (3R)-3-Hydroxyacyl-[acyl-carrier protein]. (3R)-3-Hydroxyacyl-[acyl-carrier protein] + NADP+ <=> 3-Oxoacyl-[acyl-carrier protein] + NADPH + H+ (R02767, EC 1.1.1.100). Catalysed by 3-oxoacyl-[acyl-carrier protein] reductase: fabG, FUA48_15785.
  (3R)-3-Hydroxyacyl-[acyl-carrier protein] <=> trans-2,3-Dehydroacyl-[acyl-carrier protein]. (3R)-3-Hydroxyacyl-[acyl-carrier protein] <=> trans-2,3-Dehydroacyl-[acyl-carrier protein] + H2O (R10208, EC 4.2.1.59). Catalysed by 3-hydroxyacyl-[acyl-carrier-protein] dehydratase: FUA48_03105, FUA48_05960; UDP-3-O-[3-hydroxymyristoyl] N-acetylglucosamine deacetylase / 3-hydroxyacyl-[acyl-carrier-protein] dehydratase: FUA48_13185.
  UDP-N-acetylmuramoyl-L-alanine <=> UDP-N-acetylmuramoyl-L-alanyl-D-glutamate. ATP + UDP-N-acetylmuramoyl-L-alanine + D-Glutamate <=> ADP + Orthophosphate + UDP-N-acetylmuramoyl-L-alanyl-D-glutamate (R02783, EC 6.3.2.9). Catalysed by UDP-N-acetylmuramoylalanine--D-glutamate ligase: FUA48_01255.
  UDP-N-acetylmuramoyl-L-alanyl-gamma-D-glutamyl-L-lysine <=> UDPMurNAc(oyl-L-Ala-D-gamma-Glu-L-Lys-D-Ala-D-Ala). ATP + UDP-N-acetylmuramoyl-L-alanyl-gamma-D-glutamyl-L-lysine + D-Alanyl-D-alanine <=> ADP + Orthophosphate + UDPMurNAc(oyl-L-Ala-D-gamma-Glu-L-Lys-D-Ala-D-Ala) (R04573, EC 6.3.2.10). Catalysed by Alr-MurF fusion protein: FUA48_05185; UDP-N-acetylmuramoyl-tripeptide--D-alanyl-D-alanine ligase: murF.
  UDPMurNAc(oyl-L-Ala-D-gamma-Glu-L-Lys-D-Ala-D-Ala) <=> MurAc(oyl-L-Ala-D-gamma-Glu-L-Lys-D-Ala-D-Ala)-diphospho-undecaprenol. UDPMurNAc(oyl-L-Ala-D-gamma-Glu-L-Lys-D-Ala-D-Ala) + di-trans,poly-cis-Undecaprenyl phosphate <=> UMP + MurAc(oyl-L-Ala-D-gamma-Glu-L-Lys-D-Ala-D-Ala)-diphospho-undecaprenol (R05629, EC 2.7.8.13). Catalysed by phospho-N-acetylmuramoyl-pentapeptide-transferase: FUA48_01260.
  MurAc(oyl-L-Ala-D-gamma-Glu-L-Lys-D-Ala-D-Ala)-diphospho-undecaprenol <=> Undecaprenyl-diphospho-N-acetylmuramoyl-(N-acetylglucosamine)-L-alanyl-gamma-D-glutamyl-L-lysyl-D-alanyl-D-alanine. MurAc(oyl-L-Ala-D-gamma-Glu-L-Lys-D-Ala-D-Ala)-diphospho-undecaprenol + UDP-N-acetyl-alpha-D-glucosamine <=> Undecaprenyl-diphospho-N-acetylmuramoyl-(N-acetylglucosamine)-L-alanyl-gamma-D-glutamyl-L-lysyl-D-alanyl-D-alanine + UDP (R05662, EC 2.4.1.227). Catalysed by UDP-N-acetylglucosamine--N-acetylmuramyl-(pentapeptide) pyrophosphoryl-undecaprenol N-acetylglucosamine transferase: murG.
  XTP <=> Xanthosine 5'-phosphate. XTP + H2O <=> Xanthosine 5'-phosphate + Diphosphate (R02720, EC 3.6.1.66). Catalysed by XTP/dITP diphosphohydrolase: FUA48_15345.
  Pantetheine <=> Pantetheine 4'-phosphate. ATP + Pantetheine <=> ADP + Pantetheine 4'-phosphate (R02971, EC 2.7.1.33). Catalysed by type III pantothenate kinase: FUA48_06410.
  UDP-N-acetylmuramoyl-L-alanine <=> UDP-N-acetylmuramate. ATP + UDP-N-acetylmuramate + L-Alanine <=> ADP + Orthophosphate + UDP-N-acetylmuramoyl-L-alanine (R03193, EC 6.3.2.8). Catalysed by UDP-N-acetylmuramate--alanine ligase: FUA48_01240.
  4-Trimethylammoniobutanal <=> 4-Trimethylammoniobutanoate. 4-Trimethylammoniobutanal + NAD+ + H2O <=> 4-Trimethylammoniobutanoate + NADH + H+ (R03283, EC 1.2.1.3). Catalysed by aldehyde dehydrogenase (NAD+): FUA48_03515.
  3'-AMP <=> Adenosine. 3'-AMP + H2O <=> Adenosine + Orthophosphate (R01562, EC 3.1.3.6). Catalysed by 5'/3'-nucleotidase: surE.
  3'-UMP <=> Uridine. 3'-UMP + H2O <=> Uridine + Orthophosphate (R01877, EC 3.1.3.6). Catalysed by 5'/3'-nucleotidase: surE.
  Carbamate <=> Carbamoyl phosphate. ATP + Carbamate <=> ADP + Carbamoyl phosphate (R01395, EC 6.3.5.5). Catalysed by carbamoyl-phosphate synthase large subunit: carB; carbamoyl-phosphate synthase small subunit: carA.
  D-Allose 6-phosphate <=> D-Allulose 6-phosphate (R09030, EC 5.3.1.6). Catalysed by ribose 5-phosphate isomerase B: rpiB.
  L-Selenocysteine <=> L-Alanine + Hydrogen selenide. L-Selenocysteine + Reduced acceptor <=> Hydrogen selenide + L-Alanine + Acceptor (R03599, EC 4.4.1.16). Catalysed by cysteine desulfurase / selenocysteine lyase: FUA48_04320.
  Glutaminyl-tRNA <=> L-Glutamine. ATP + L-Glutamine + tRNA(Gln) <=> AMP + Diphosphate + Glutaminyl-tRNA (R03652, EC 6.1.1.18). Catalysed by glutaminyl-tRNA synthetase: FUA48_04110.
  3'-CMP <=> Cytidine. 3'-CMP + H2O <=> Cytidine + Orthophosphate (R02370, EC 3.1.3.6). Catalysed by 5'/3'-nucleotidase: surE.
  alpha-D-Galactosyl-(1->4)-beta-D-galactosyl-(1->4)-beta-D-glucosyl-(1<->1)-ceramide <=> Lactosylceramide. alpha-D-Galactosyl-(1->4)-beta-D-galactosyl-(1->4)-beta-D-glucosyl-(1<->1)-ceramide + H2O <=> D-Galactose + Lactosylceramide (R03618, EC 3.2.1.22). Catalysed by alpha-galactosidase: FUA48_00810.
  5-Hydroxyindoleacetaldehyde <=> 5-Hydroxyindoleacetate. 5-Hydroxyindoleacetaldehyde + NAD+ + H2O <=> 5-Hydroxyindoleacetate + H+ + NADH (R04903, EC 1.2.1.3). Catalysed by aldehyde dehydrogenase (NAD+): FUA48_03515.
  Selenohomocysteine <=> L-Selenomethionine. Selenohomocysteine + 5-Methyltetrahydropteroyltri-L-glutamate <=> L-Selenomethionine + Tetrahydropteroyltri-L-glutamate (R09365, EC 2.1.1.13). Catalysed by 5-methyltetrahydrofolate--homocysteine methyltransferase: FUA48_06690, metH.
  L-Selenomethionine <=> Methaneselenol. L-Selenomethionine + H2O <=> Methaneselenol + Ammonia + 2-Oxobutanoate (R04770, EC 4.4.1.11). Catalysed by methionine-gamma-lyase: FUA48_14395.
  L-Selenomethionine <=> Selenomethionyl-tRNA(Met). ATP + L-Selenomethionine + tRNA(Met) <=> AMP + Diphosphate + Selenomethionyl-tRNA(Met) (R04773, EC 6.1.1.10). Catalysed by methionyl-tRNA synthetase: metG (FUA48_03390).
  Guanosine 3'-phosphate <=> Guanosine. Guanosine 3'-phosphate + H2O <=> Guanosine + Orthophosphate (R02148, EC 3.1.3.6). Catalysed by 5'/3'-nucleotidase: surE.
  trans-3-Chloroacrylic acid <=> trans-3-Chloroallyl aldehyde. trans-3-Chloroallyl aldehyde + H2O <=> trans-3-Chloroacrylic acid + 2 H+ (R05237, EC 1.2.1.3). Catalysed by aldehyde dehydrogenase (NAD+): FUA48_03515.
  cis-3-Chloroacrylic acid <=> cis-3-Chloroallyl aldehyde. cis-3-Chloroallyl aldehyde + H2O <=> cis-3-Chloroacrylic acid + 2 H+ (R05238, EC 1.2.1.3). Catalysed by aldehyde dehydrogenase (NAD+): FUA48_03515.
  Chloroacetic acid <=> Chloroacetaldehyde. Chloroacetaldehyde + NAD+ + H2O <=> Chloroacetic acid + NADH + H+ (R05286, EC 1.2.1.3). Catalysed by aldehyde dehydrogenase (NAD+): FUA48_03515.
  4-Chlorocatechol <=> 5-Chloro-2-hydroxymuconic semialdehyde. 4-Chlorocatechol + Oxygen <=> 5-Chloro-2-hydroxymuconic semialdehyde (R05406, EC 1.13.11.2). Catalysed by catechol 2,3-dioxygenase: FUA48_11990.
  L-Allothreonine <=> Glycine. L-Allothreonine <=> Glycine + Acetaldehyde (R06171, EC 4.1.2.48). Catalysed by threonine aldolase: FUA48_12245.
  (6Z,9Z,12Z)-Octadecatrienoic acid <=> Linoleate. Linoleate + 2 Reduced ferredoxin + Oxygen + 2 H+ <=> (6Z,9Z,12Z)-Octadecatrienoic acid + 2 Oxidized ferredoxin + 2 H2O (R07063, EC 1.14.19.46). Catalysed by sn-1 linoleoyl-lipid 6-desaturase: FUA48_01500.
  Linamarin <=> Acetone cyanohydrin. Linamarin + H2O <=> Acetone cyanohydrin + beta-D-Glucose (R10040, EC 3.2.1.21). Catalysed by beta-glucosidase: bglX, FUA48_15160, FUA48_15165, FUA48_15850.
  L-Allothreonine <=> L-2-Amino-3-oxobutanoic acid. L-Allothreonine + NADP+ <=> L-2-Amino-3-oxobutanoic acid + NADPH + H+ (R10851, EC 1.1.1.381). Catalysed by 3-hydroxy acid dehydrogenase / malonic semialdehyde reductase: FUA48_04450.
  (S)-2-Aminobutanoate <=> 2-Oxobutanoate. (S)-2-Aminobutanoate + 2-Oxoglutarate <=> 2-Oxobutanoate + L-Glutamate (R10991, EC 2.6.1.42). Catalysed by branched-chain amino acid aminotransferase: FUA48_08350, FUA48_16430.
  H. pylori KDO2-lipid IVA <=> Stearoyl-KDO2-lipid IVA. Octadecanoyl-[acyl-carrier protein] + H. pylori KDO2-lipid IVA <=> Stearoyl-KDO2-lipid IVA + Acyl-carrier protein (R12193, EC 2.3.1.-). Catalysed by Kdo2-lipid IVA lauroyltransferase/acyltransferase: FUA48_11725.
  Daidzin <=> Daidzein. Daidzin + H2O <=> Daidzein + beta-D-Glucose (R13051, EC 3.2.1.21). Catalysed by beta-glucosidase: bglX, FUA48_15160, FUA48_15165, FUA48_15850.
  Acyl-[acyl-carrier protein] + Malonyl-[acyl-carrier protein] <=> 3-Oxoacyl-[acyl-carrier protein] + CO2 + Acyl-carrier protein (R02768, EC 2.3.1.179, 2.3.1.41). Catalysed by 3-oxoacyl-[acyl-carrier-protein] synthase I: FUA48_03165, FUA48_03225; 3-oxoacyl-[acyl-carrier-protein] synthase II: fabF, FUA48_03150.

Other genes on the map
  FUA48_15050: c-type cytochrome [K00406]
  FUA48_15045: CcoQ/FixQ family Cbb3-type cytochrome c oxidase assembly chaperone [K00407]
  atpB (FUA48_03865): F0F1 ATP synthase subunit A [K02108]
  FUA48_03855: F0F1 ATP synthase subunit B [K02109]
  atpE (FUA48_03860): ATP synthase F0 subunit C [K02110]
  FUA48_03845: F0F1 ATP synthase subunit alpha [K02111; EC 7.1.2.2, 7.2.2.1]
  FUA48_02895: F0F1 ATP synthase subunit beta [K02112; EC 7.1.2.2, 7.2.2.1]
  atpH (FUA48_03850): ATP synthase F1 subunit delta [K02113]
  FUA48_02890: F0F1 ATP synthase subunit epsilon [K02114]
  atpG (FUA48_03840): ATP synthase F1 subunit gamma [K02115]
  FUA48_06195: cytochrome c oxidase subunit I [K02274; EC 7.1.1.9]
  FUA48_06190: cytochrome c oxidase subunit II [K02275; EC 7.1.1.9]
  FUA48_06275: heme-copper oxidase subunit III [K02276; EC 7.1.1.9]
  FUA48_06285: cytochrome C oxidase subunit IV [K02277; EC 7.1.1.9]
  FUA48_03960: hypothetical protein [K02847; EC 2.4.99.26]
  FUA48_01270: PASTA domain-containing protein [K03587; EC 3.4.16.4]
  mtgA (FUA48_05125): monofunctional biosynthetic peptidoglycan transglycosylase [K03814; EC 2.4.99.28]
  FUA48_13010: NAD(P)/FAD-dependent oxidoreductase [K03885; EC 1.6.5.9]
  FUA48_03580: PBP1A family penicillin-binding protein [K05366; EC 2.4.99.28, 3.4.16.4]
  pbpC (FUA48_02180): penicillin-binding protein 1C [K05367; EC 2.4.99.28]
  FUA48_07255: hypothetical protein [K05376]
  mrdA (FUA48_06530): penicillin-binding protein 2 [K05515; EC 3.4.16.4]
  FUA48_03645: c-type cytochrome [K08738]
  ccoN (FUA48_15040): cytochrome-c oxidase, cbb3-type subunit I [K15862; EC 7.1.1.9]

Name of this pathway: Metabolic pathways - Flavobacterium alkalisoli
KEGG pathway fak01100

Modules complete in this genome
  Cysteine biosynthesis, serine => cysteine (M00021)
  C10-C20 isoprenoid biosynthesis, bacteria (M00364)
  De novo purine biosynthesis, PRPP + glutamine => IMP (M00048)
  Adenine ribonucleotide biosynthesis, IMP => ADP,ATP (M00049)
  Guanine ribonucleotide biosynthesis, IMP => GDP,GTP (M00050)
  Pyrimidine ribonucleotide biosynthesis, UMP => UDP/UTP,CDP/CTP (M00052)
  Cytochrome c oxidase, cbb3-type (M00156)
  Deoxyribonucleotide biosynthesis, ADP/GDP/CDP/UDP => dATP/dGTP/dCTP/dUTP (M00053)
  beta-Oxidation, acyl-CoA synthesis (M00086)
  Polyamine biosynthesis, arginine => agmatine => putrescine => spermidine (M00133)
  CMP-KDO biosynthesis, ribulose-5P => CMP-KDO (M00063)
  Histidine degradation, histidine => N-formiminoglutamate => glutamate (M00045)
  NADH:quinone oxidoreductase, prokaryotes (M00144)
  Citrate cycle, first carbon oxidation, oxaloacetate => 2-oxoglutarate (M00010)
  Citrate cycle, second carbon oxidation, 2-oxoglutarate => oxaloacetate (M00011)
  Glycolysis, core module involving three-carbon compounds (M00002)
  Gluconeogenesis, oxaloacetate => fructose-6P (M00003)
  PRPP biosynthesis, ribose-5P => PRPP (M00005)
  Pentose phosphate pathway, non-oxidative phase, fructose-6P => ribose-5P (M00007)
  Citrate cycle (TCA cycle, Krebs cycle) (M00009)
  Coenzyme A biosynthesis, pantothenate => CoA (M00120)
  Heme biosynthesis, plants and bacteria, glutamate => heme (M00121)
  Biotin biosynthesis, pimeloyl-ACP/CoA => biotin (M00123)
  Lycopene biosynthesis, geranylgeranyl-PP => lycopene (M00097)
  Cytochrome c oxidase, prokaryotes (M00155)
  Glycine cleavage system (M00621)
  Galactose degradation, Leloir pathway, galactose => alpha-D-glucose-1P (M00632)
  UDP-Gal biosynthesis, Gal => UDP-Gal (M00554)
  F-type ATPase, prokaryotes and chloroplasts (M00157)
  Fatty acid biosynthesis, initiation (M00082)
  Fatty acid biosynthesis, elongation (M00083)
  CAM (Crassulacean acid metabolism), dark (M00168)
  Pyruvate oxidation, pyruvate => acetyl-CoA (M00307)
  Phosphatidylethanolamine (PE) biosynthesis, PA => PS => PE (M00093)
  dTDP-L-Rha biosynthesis, Glc-1P => dTDP-L-Rha (M00793)
  Lipoic acid biosynthesis, plants and bacteria, octanoyl-ACP => dihydrolipoyl-E2/H (M00881)
  Proline degradation, proline => glutamate (M00970)
  Thiamine salvage pathway, HMP/HET => TMP (M00899)
  UDP-GalNAcA biosynthesis, UDP-GlcNAc => UDP-GalNAcA (M01036)
  Zeaxanthin biosynthesis, lycopene => beta-carotene => zeaxanthin (M01045)
  GDP-Man biosynthesis, Fru-6P => GDP-Man (M01000)

Related pathways
  Glycolysis / Gluconeogenesis; Citrate cycle (TCA cycle); Pentose phosphate pathway; Pentose and glucuronate interconversions; Fructose and mannose metabolism; Galactose metabolism; Ascorbate and aldarate metabolism; Fatty acid biosynthesis; Fatty acid degradation; Ubiquinone and other terpenoid-quinone biosynthesis; Oxidative phosphorylation; Arginine biosynthesis; Purine metabolism; Pyrimidine metabolism; Alanine, aspartate and glutamate metabolism; Glycine, serine and threonine metabolism; Monobactam biosynthesis; Cysteine and methionine metabolism; Valine, leucine and isoleucine degradation; Valine, leucine and isoleucine biosynthesis; Lysine biosynthesis; Lysine degradation; Arginine and proline metabolism; Histidine metabolism; Tyrosine metabolism; Phenylalanine metabolism; Benzoate degradation; Tryptophan metabolism; Phenylalanine, tyrosine and tryptophan biosynthesis; beta-Alanine metabolism; Phosphonate and phosphinate metabolism; Selenocompound metabolism; Cyanoamino acid metabolism; D-Amino acid metabolism; Glutathione metabolism; Starch and sucrose metabolism; Other glycan degradation; Amino sugar and nucleotide sugar metabolism; Streptomycin biosynthesis; Polyketide sugar unit biosynthesis; Acarbose and validamycin biosynthesis; Lipopolysaccharide biosynthesis; O-Antigen nucleotide sugar biosynthesis; Exopolysaccharide biosynthesis; Peptidoglycan biosynthesis; Teichoic acid biosynthesis; Glycerolipid metabolism; Inositol phosphate metabolism; Glycerophospholipid metabolism; alpha-Linolenic acid metabolism; Sphingolipid metabolism; Pyruvate metabolism; Xylene degradation; Chloroalkane and chloroalkene degradation; Aminobenzoate degradation; Glyoxylate and dicarboxylate metabolism; Propanoate metabolism; Styrene degradation; Butanoate metabolism; One carbon pool by folate; Methane metabolism; Carbon fixation by Calvin cycle; Other carbon fixation pathways; Thiamine metabolism; Riboflavin metabolism; Vitamin B6 metabolism; Nicotinate and nicotinamide metabolism; Pantothenate and CoA biosynthesis; Biotin metabolism; Lipoic acid metabolism; Folate biosynthesis; Porphyrin metabolism; Terpenoid backbone biosynthesis; Carotenoid biosynthesis; Nitrogen metabolism; Sulfur metabolism; Degradation of flavonoids; Biosynthesis of various plant secondary metabolites; Biosynthesis of unsaturated fatty acids
